# Cardiolipin Biosynthesis CL(13:0/20:0/i-22:0/23:0) (PW272072)

Organism: Mus musculus
Category: Metabolic
Propagated by homology from PW197581

## Description
Cardiolipin (CL) is an important component of the inner mitochondrial membrane where it constitutes about 20% of the total lipid composition. It is essential for the optimal function of numerous enzymes that are involved in mitochondrial energy metabolism (Wikipedia). Cardiolipin biosynthesis occurs mainly in the mitochondria, but there also exists an alternative synthesis route for CDP-diacylglycerol that takes place in the endoplasmic reticulum. This second route may supplement this pathway. All membrane-localized enzymes are coloured dark green in the image. First, dihydroxyacetone phosphate (or glycerone phosphate) from glycolysis is used by the cytosolic enzyme glycerol-3-phosphate dehydrogenase [NAD(+)] to synthesize sn-glycerol 3-phosphate. Second, the mitochondrial outer membrane enzyme glycerol-3-phosphate acyltransferase esterifies an acyl-group to the sn-1 position of sn-glycerol 3-phosphate to form 1-acyl-sn-glycerol 3-phosphate (lysophosphatidic acid or LPA). Third, the enzyme 1-acyl-sn-glycerol-3-phosphate acyltransferase converts LPA into phosphatidic acid (PA or 1,2-diacyl-sn-glycerol 3-phosphate) by esterifying an acyl-group to the sn-2 position of the glycerol backbone. PA is then transferred to the inner mitochondrial membrane to continue cardiolipin synthesis. Fourth, magnesium-dependent phosphatidate cytidylyltransferase catalyzes the conversion of PA into CDP-diacylglycerol. Fifth, CDP-diacylglycerol--glycerol-3-phosphate 3-phosphatidyltransferase synthesizes phosphatidylglycerophosphate (PGP). Sixth, phosphatidylglycerophosphatase and protein-tyrosine phosphatase dephosphorylates PGP to form phosphatidylglycerol (PG). Last, cardiolipin synthase catalyzes the synthesis of cardiolipin by transferring a phosphatidyl group from a second CDP-diacylglycerol to PG. It requires a divalent metal cation cofactor.